A KEGG organism pathway
Organism: Mycovorax composti (Prokaryotes > Bacteria > Bacteroidota > Mycovorax)
Genes are placed on KEGG's reference pathway by orthology. The organism may not use every step.
Only part of this genome's gene assignments is listed here. (part 2 of 2)

Further reactions
* Acetate <=> Acetyl-CoA. ATP + Acetate + CoA <=> AMP + Diphosphate + Acetyl-CoA (R00235, EC 6.2.1.1). Catalysed by acetyl-CoA synthetase: acsA (PIECOFPK_02676).
* Propanoyl-CoA + Acetyl-CoA <=> 2-Methylacetoacetyl-CoA. Propanoyl-CoA + Acetyl-CoA <=> CoA + 2-Methylacetoacetyl-CoA (R00927, EC 2.3.1.16). Catalysed by acetyl-CoA acyltransferase: fadA.
* cis-beta-D-Glucosyl-2-hydroxycinnamate <=> cis-2-Hydroxycinnamate. cis-beta-D-Glucosyl-2-hydroxycinnamate + H2O <=> cis-2-Hydroxycinnamate + D-Glucose (R04998, EC 3.2.1.21). Catalysed by beta-glucosidase: PIECOFPK_00834.
* Malonyl-CoA <=> Dodecanoyl-[acyl-carrier protein]. Malonyl-CoA + Acetyl-CoA <=> Dodecanoyl-[acyl-carrier protein] (R11671). Catalysed by 3-oxoacyl-[acyl-carrier protein] reductase: fabG_1 (PIECOFPK_00516), fabG_2 (PIECOFPK_01068); enoyl-[acyl-carrier protein] reductase I: fabI (PIECOFPK_01521); [acyl-carrier-protein] S-malonyltransferase: fabD.
* L-Aspartate <=> Oxaloacetate. L-Aspartate + 2-Oxoglutarate <=> Oxaloacetate + L-Glutamate (R00355, EC 2.6.1.1). Catalysed by aspartate aminotransferase: PIECOFPK_01948.
* Pyruvate <=> Phosphoenolpyruvate. ATP + Pyruvate <=> ADP + Phosphoenolpyruvate (R00200, EC 2.7.1.40). Catalysed by pyruvate kinase: pyk (PIECOFPK_02642).
* Pyruvate <=> Acetyl-CoA. Pyruvate + CoA + NAD+ <=> Acetyl-CoA + CO2 + NADH + H+ (R00209, EC 1.2.1.104). Catalysed by pyruvate dehydrogenase E1 component subunit alpha: acoA (PIECOFPK_01610); pyruvate dehydrogenase E1 component subunit beta: bfmBAB (PIECOFPK_01265); dihydrolipoyl dehydrogenase: lpd.
* Pyruvate <=> Acetyl-CoA. 2 Reduced ferredoxin + Acetyl-CoA + CO2 + 2 H+ <=> 2 Oxidized ferredoxin + Pyruvate + CoA (R01196, EC 1.2.7.11). Catalysed by 2-oxoglutarate/2-oxoacid ferredoxin oxidoreductase subunit alpha: korA (PIECOFPK_00741); 2-oxoglutarate/2-oxoacid ferredoxin oxidoreductase subunit beta: korB (PIECOFPK_00306).
* L-Tyrosine <=> 3-(4-Hydroxyphenyl)pyruvate. L-Tyrosine + 2-Oxoglutarate <=> 3-(4-Hydroxyphenyl)pyruvate + L-Glutamate (R00734, EC 2.6.1.1, 2.6.1.9). Catalysed by aspartate aminotransferase: PIECOFPK_01948; histidinol-phosphate aminotransferase: hisC_1.
* Dimethylallyl diphosphate <=> 1-Hydroxy-2-methyl-2-butenyl 4-diphosphate. Dimethylallyl diphosphate + 2 Oxidized ferredoxin + H2O <=> 1-Hydroxy-2-methyl-2-butenyl 4-diphosphate + 2 Reduced ferredoxin + 2 H+ (R08210, EC 1.17.7.4). Catalysed by 4-hydroxy-3-methylbut-2-en-1-yl diphosphate reductase: ispH.
* 3-[(1-Carboxyvinyl)oxy]benzoate <=> 6-Amino-6-deoxyfutalosine. S-Adenosyl-L-methionine + 3-[(1-Carboxyvinyl)oxy]benzoate + H2O <=> 6-Amino-6-deoxyfutalosine + L-Methionine + HCO3- (R10667, EC 2.5.1.120). Catalysed by aminodeoxyfutalosine synthase: mqnE (PIECOFPK_00040).
* Dehypoxanthine futalosine <=> Cyclic dehypoxanthine futalosine. Dehypoxanthine futalosine + S-Adenosyl-L-methionine <=> Cyclic dehypoxanthine futalosine + 5'-Deoxyadenosine + L-Methionine (R08588, EC 1.21.98.1). Catalysed by cyclic dehypoxanthinyl futalosine synthase: mqnC (PIECOFPK_00587).
* 2-Oxoglutarate <=> Succinyl-CoA. 2 Reduced ferredoxin + Succinyl-CoA + CO2 + 2 H+ <=> 2 Oxidized ferredoxin + 2-Oxoglutarate + CoA (R01197, EC 1.2.7.11, 1.2.7.3). Catalysed by 2-oxoglutarate/2-oxoacid ferredoxin oxidoreductase subunit alpha: korA; 2-oxoglutarate/2-oxoacid ferredoxin oxidoreductase subunit beta: korB.
* 2-Oxoglutarate <=> Succinyl-CoA. 2-Oxoglutarate + CoA + NAD+ <=> Succinyl-CoA + CO2 + NADH + H+ (R08549, EC 1.2.1.105). Catalysed by 2-oxoglutarate dehydrogenase E1 component: sucA (PIECOFPK_01292); dihydrolipoyl dehydrogenase: lpd; 2-oxoglutarate dehydrogenase E2 component (dihydrolipoamide succinyltransferase): PIECOFPK_01294.
* L-Glutamate <=> 2-Oxoglutarate. 2 L-Glutamate + NADP+ <=> L-Glutamine + 2-Oxoglutarate + NADPH + H+ (R00114, EC 1.4.1.13). Catalysed by glutamate synthase (NADPH) large chain: gltB (PIECOFPK_01214); glutamate synthase (NADPH) small chain: gltD (PIECOFPK_01213).
* L-Glutamate <=> L-Glutamyl 5-phosphate. ATP + L-Glutamate <=> ADP + L-Glutamyl 5-phosphate (R00239, EC 2.7.2.11). Catalysed by glutamate 5-kinase: proB (PIECOFPK_01755).
* Uroporphyrinogen I <=> Coproporphyrinogen I. Uroporphyrinogen I <=> Coproporphyrinogen I + 4 CO2 (R04972, EC 4.1.1.37). Catalysed by uroporphyrinogen decarboxylase: hemE.
* Protoporphyrin <=> Magnesium protoporphyrin. ATP + Protoporphyrin + Magnesium cation + H2O <=> ADP + Orthophosphate + Magnesium protoporphyrin + 2 H+ (R03877, EC 6.6.1.1). Catalysed by magnesium chelatase subunit I: PIECOFPK_02698.
* Heme <=> Heme O. Heme + H2O + trans,trans-Farnesyl diphosphate <=> Heme O + Diphosphate (R07411, EC 2.5.1.141). Catalysed by heme o synthase: cyoE (PIECOFPK_00612).
* 3-Phospho-D-glycerate <=> 3-Phospho-D-glyceroyl phosphate. ATP + 3-Phospho-D-glycerate <=> ADP + 3-Phospho-D-glyceroyl phosphate (R01512, EC 2.7.2.3). Catalysed by phosphoglycerate kinase: pgk (PIECOFPK_01443).
* 3-Phospho-D-glycerate <=> 3-Phosphonooxypyruvate. 3-Phospho-D-glycerate + NAD+ <=> 3-Phosphonooxypyruvate + NADH + H+ (R01513, EC 1.1.1.95). Catalysed by D-3-phosphoglycerate dehydrogenase / 2-oxoglutarate reductase: PIECOFPK_02055.
* L-Serine <=> Pyruvate. L-Serine <=> Pyruvate + Ammonia (R00220, EC 4.3.1.19). Catalysed by threonine dehydratase: ilvA (PIECOFPK_01215).
* O-Phospho-L-serine <=> 3-Phosphonooxypyruvate. O-Phospho-L-serine + 2-Oxoglutarate <=> 3-Phosphonooxypyruvate + L-Glutamate (R04173, EC 2.6.1.52). Catalysed by phosphoserine aminotransferase: serC (PIECOFPK_02056).
* L-Serine <=> L-Cysteine. L-Serine + Hydrogen sulfide <=> L-Cysteine + H2O (R00891, EC 4.2.1.22). Catalysed by cystathionine beta-synthase: cbs (PIECOFPK_01287).
* L-Serine <=> L-Cystathionine. L-Serine + L-Homocysteine <=> L-Cystathionine + H2O (R01290, EC 4.2.1.22). Catalysed by cystathionine beta-synthase: cbs.
* L-Homocysteine <=> L-Methionine. 5-Methyltetrahydrofolate + L-Homocysteine <=> Tetrahydrofolate + L-Methionine (R00946, EC 2.1.1.13). Catalysed by 5-methyltetrahydrofolate--homocysteine methyltransferase: metH_2 (PIECOFPK_00897).
* 2-(2'-Methylthio)ethylmalic acid <=> 3-(2'-Methylthio)ethylmalic acid (R08620, EC 4.2.1.170). Catalysed by 3-isopropylmalate/(R)-2-methylmalate dehydratase large subunit: leuC.
* 2-Oxo-5-methylthiopentanoic acid <=> Homomethionine. 2-Oxo-5-methylthiopentanoic acid + L-Amino acid <=> Homomethionine + 2-Oxo acid (R08622, EC 2.6.1.-). Catalysed by branched-chain amino acid aminotransferase: ilvE_2.
* 2-Phospho-D-glycerate <=> Phosphoenolpyruvate. 2-Phospho-D-glycerate <=> Phosphoenolpyruvate + H2O (R00658, EC 4.2.1.11). Catalysed by enolase 1/2/3: eno (PIECOFPK_01641).
* 2-Phospho-D-glycerate <=> 3-Phospho-D-glycerate (R01518, EC 5.4.2.12). Catalysed by 2,3-bisphosphoglycerate-independent phosphoglycerate mutase: gpmI (PIECOFPK_01131).
* Ammonia <=> L-Glutamine. L-Glutamine + H2O <=> L-Glutamate + Ammonia (R00256, EC 6.3.5.5). Catalysed by carbamoyl-phosphate synthase large subunit: carB; carbamoyl-phosphate synthase small subunit: carA.
* L-Proline <=> (S)-1-Pyrroline-5-carboxylate. L-Proline + NAD+ <=> (S)-1-Pyrroline-5-carboxylate + NADH + H+ (R01248, EC 1.5.1.2). Catalysed by pyrroline-5-carboxylate reductase: proC_1 (PIECOFPK_01343).
* L-Proline <=> (S)-1-Pyrroline-5-carboxylate. L-Proline + NADP+ <=> (S)-1-Pyrroline-5-carboxylate + NADPH + H+ (R01251, EC 1.5.1.2). Catalysed by pyrroline-5-carboxylate reductase: proC_1.
* ATP + Glycerol <=> ADP + sn-Glycerol 3-phosphate (R00847, EC 2.7.1.30). Catalysed by glycerol kinase: glpK (PIECOFPK_00359).
* ADP <=> ATP. ATP + NDP <=> ADP + Nucleoside triphosphate (R00331, EC 2.7.4.6). Catalysed by nucleoside-diphosphate kinase: ndk (PIECOFPK_01594).
* L-Glutamate 5-semialdehyde <=> L-Glutamyl 5-phosphate. L-Glutamate 5-semialdehyde + Orthophosphate + NADP+ <=> L-Glutamyl 5-phosphate + NADPH + H+ (R03313, EC 1.2.1.41). Catalysed by glutamate-5-semialdehyde dehydrogenase: proA (PIECOFPK_01754).
* N-Acetyl-L-glutamate 5-semialdehyde <=> N-Acetyl-L-glutamate 5-phosphate. N-Acetyl-L-glutamate 5-semialdehyde + Orthophosphate + NADP+ <=> N-Acetyl-L-glutamate 5-phosphate + NADPH + H+ (R03443, EC 1.2.1.38). Catalysed by N-acetyl-gamma-glutamyl-phosphate reductase: argC (PIECOFPK_01418).
* sn-Glycerol 3-phosphate <=> 1-Acyl-sn-glycerol 3-phosphate. Acyl phosphate + sn-Glycerol 3-phosphate <=> 1-Acyl-sn-glycerol 3-phosphate + Orthophosphate (R12241, EC 2.3.1.275). Catalysed by acyl phosphate:glycerol-3-phosphate acyltransferase: plsY (PIECOFPK_01261).
* D-Ribulose 5-phosphate <=> D-Xylulose 5-phosphate (R01529, EC 5.1.3.1). Catalysed by ribulose-phosphate 3-epimerase: rpe (PIECOFPK_02579).
* 2-Polyprenyl-6-methoxy-1,4-benzoquinone <=> 2-Polyprenyl-3-methyl-6-methoxy-1,4-benzoquinone. 2-Polyprenyl-6-methoxy-1,4-benzoquinone + S-Adenosyl-L-methionine <=> 2-Polyprenyl-3-methyl-6-methoxy-1,4-benzoquinone + S-Adenosyl-L-homocysteine (R08774). Catalysed by demethylmenaquinone methyltransferase / 2-methoxy-6-polyprenyl-1,4-benzoquinol methylase: ubiE.
* D-Fructose 6-phosphate <=> D-Fructose 1,6-bisphosphate. ATP + D-Fructose 6-phosphate <=> ADP + D-Fructose 1,6-bisphosphate (R00756, EC 2.7.1.11). Catalysed by ATP-dependent phosphofructokinase / diphosphate-dependent phosphofructokinase: pfp (PIECOFPK_02641).
* D-Fructose 1,6-bisphosphate <=> Glycerone phosphate + D-Glyceraldehyde 3-phosphate (R01068, EC 4.1.2.13). Catalysed by fructose-bisphosphate aldolase, class II: fba (PIECOFPK_01573).
* D-Glyceraldehyde 3-phosphate <=> Glycerone phosphate (R01015, EC 5.3.1.1). Catalysed by triosephosphate isomerase (TIM): tpiA (PIECOFPK_01338).
* D-Glyceraldehyde 3-phosphate <=> 3-Phospho-D-glyceroyl phosphate. D-Glyceraldehyde 3-phosphate + Orthophosphate + NAD+ <=> 3-Phospho-D-glyceroyl phosphate + NADH + H+ (R01061, EC 1.2.1.12). Catalysed by glyceraldehyde 3-phosphate dehydrogenase (phosphorylating): gap (PIECOFPK_01441).
* D-Glyceraldehyde 3-phosphate + D-Fructose 6-phosphate <=> D-Erythrose 4-phosphate + D-Xylulose 5-phosphate. D-Fructose 6-phosphate + D-Glyceraldehyde 3-phosphate <=> D-Erythrose 4-phosphate + D-Xylulose 5-phosphate (R01067, EC 2.2.1.1). Catalysed by transketolase: aptA (PIECOFPK_01008), aptB (PIECOFPK_01056).
* D-Glyceraldehyde 3-phosphate + Sedoheptulose 7-phosphate <=> D-Xylulose 5-phosphate + D-Ribose 5-phosphate. Sedoheptulose 7-phosphate + D-Glyceraldehyde 3-phosphate <=> D-Ribose 5-phosphate + D-Xylulose 5-phosphate (R01641, EC 2.2.1.1). Catalysed by transketolase: aptA, aptB.
* D-Ribose 5-phosphate <=> 5-Phospho-alpha-D-ribose 1-diphosphate. ATP + D-Ribose 5-phosphate <=> AMP + 5-Phospho-alpha-D-ribose 1-diphosphate (R01049, EC 2.7.6.1). Catalysed by ribose-phosphate pyrophosphokinase: prs (PIECOFPK_01689).
* D-Glyceraldehyde 3-phosphate + Sedoheptulose 7-phosphate <=> D-Erythrose 4-phosphate + D-Fructose 6-phosphate. Sedoheptulose 7-phosphate + D-Glyceraldehyde 3-phosphate <=> D-Erythrose 4-phosphate + D-Fructose 6-phosphate (R08575, EC 2.2.1.2). Catalysed by transaldolase: tal (PIECOFPK_00966).
* D-Fructose 6-phosphate <=> D-Fructose 1,6-bisphosphate. Diphosphate + D-Fructose 6-phosphate <=> Orthophosphate + D-Fructose 1,6-bisphosphate (R00764, EC 2.7.1.90). Catalysed by ATP-dependent phosphofructokinase / diphosphate-dependent phosphofructokinase: pfp.
* 2-Oxoadipate <=> Glutaryl-CoA. 2-Oxoadipate + CoA + NAD+ <=> Glutaryl-CoA + CO2 + NADH + H+ (R01933, EC 1.2.1.-). Catalysed by dihydrolipoyl dehydrogenase: lpd; 2-oxoglutarate dehydrogenase E2 component (dihydrolipoamide succinyltransferase): PIECOFPK_01294.
* Glutaryl-CoA <=> Crotonoyl-CoA. Glutaryl-CoA + Electron-transferring flavoprotein <=> Crotonoyl-CoA + Reduced electron-transferring flavoprotein + CO2 (R02488, EC 1.3.8.6). Catalysed by glutaryl-CoA dehydrogenase: mmgC (PIECOFPK_02789).
* Indole <=> L-Tryptophan. L-Serine + Indole <=> L-Tryptophan + H2O (R00674, EC 4.2.1.20). Catalysed by tryptophan synthase beta chain: trpB_2; tryptophan synthase beta chain: trpB_1.
* L-Arginine <=> Agmatine. L-Arginine <=> Agmatine + CO2 (R00566, EC 4.1.1.19). Catalysed by arginine decarboxylase: speA (PIECOFPK_02870).
* Agmatine <=> N-Carbamoylputrescine. Agmatine + H2O <=> N-Carbamoylputrescine + Ammonia (R01416, EC 3.5.3.12). Catalysed by agmatine deiminase: aguA (PIECOFPK_02427).
* Prephenate <=> 3-(4-Hydroxyphenyl)pyruvate. Prephenate + NAD+ <=> 3-(4-Hydroxyphenyl)pyruvate + CO2 + NADH + H+ (R01728, EC 1.3.1.12). Catalysed by prephenate dehydrogenase: tyrC (PIECOFPK_02691).
* Isocitrate <=> Oxalosuccinate. Isocitrate + NADP+ <=> Oxalosuccinate + NADPH + H+ (R01899, EC 1.1.1.42). Catalysed by isocitrate dehydrogenase: icd (PIECOFPK_02462).
* Oxalosuccinate <=> 2-Oxoglutarate. Oxalosuccinate <=> 2-Oxoglutarate + CO2 (R00268, EC 1.1.1.42). Catalysed by isocitrate dehydrogenase: icd.
* (S)-Malate <=> Oxaloacetate. (S)-Malate + Quinone <=> Oxaloacetate + Hydroquinone (R00361, EC 1.1.5.4). Catalysed by malate dehydrogenase (quinone): mqo (PIECOFPK_01158).
* (S)-Malate <=> Fumarate. (S)-Malate <=> Fumarate + H2O (R01082, EC 4.2.1.2). Catalysed by fumarate hydratase, class II: fumC (PIECOFPK_00118).
* D-Glucose 1-phosphate <=> alpha-D-Glucose 6-phosphate (R00959, EC 5.4.2.2). Catalysed by phosphoglucomutase: pgcA (PIECOFPK_01373).
* alpha-D-Glucose 6-phosphate <=> beta-D-Glucose 6-phosphate (R02739, EC 5.3.1.9). Catalysed by glucose-6-phosphate isomerase: pgi (PIECOFPK_01333).
* beta-D-Glucose 6-phosphate <=> D-Glucono-1,5-lactone 6-phosphate. beta-D-Glucose 6-phosphate + NADP+ <=> D-Glucono-1,5-lactone 6-phosphate + NADPH + H+ (R02736, EC 1.1.1.363, 1.1.1.49). Catalysed by glucose-6-phosphate 1-dehydrogenase: zwf_2 (PIECOFPK_00404).
* 6-Phospho-D-gluconate <=> D-Ribulose 5-phosphate. 6-Phospho-D-gluconate + NADP+ <=> D-Ribulose 5-phosphate + CO2 + NADPH + H+ (R01528, EC 1.1.1.44). Catalysed by 6-phosphogluconate dehydrogenase: gnd (PIECOFPK_00396).
* 6-Phospho-D-gluconate <=> D-Ribulose 5-phosphate. 6-Phospho-D-gluconate + NAD+ <=> D-Ribulose 5-phosphate + CO2 + NADH + H+ (R10221, EC 1.1.1.343). Catalysed by 6-phosphogluconate dehydrogenase: gnd.
* beta-D-Glucose 6-phosphate <=> D-Glucono-1,5-lactone 6-phosphate. beta-D-Glucose 6-phosphate + NAD+ <=> D-Glucono-1,5-lactone 6-phosphate + NADH + H+ (R10907, EC 1.1.1.363). Catalysed by glucose-6-phosphate 1-dehydrogenase: zwf_2.
* alpha-D-Glucose 6-phosphate <=> beta-D-Fructose 6-phosphate (R02740, EC 5.3.1.9). Catalysed by glucose-6-phosphate isomerase: pgi.
* alpha-D-Glucose 6-phosphate <=> D-Fructose 6-phosphate (R13199, EC 5.3.1.9). Catalysed by glucose-6-phosphate isomerase: pgi.
* D-Glucose 1-phosphate <=> D-Glucose 6-phosphate (R08639, EC 5.4.2.2). Catalysed by phosphoglucomutase: pgcA.
* D-Glucose 6-phosphate <=> D-Glucose. ATP + D-Glucose <=> ADP + D-Glucose 6-phosphate (R00299, EC 2.7.1.2). Catalysed by glucokinase: glcK (PIECOFPK_01670).
* D-Glucono-1,5-lactone <=> D-Gluconic acid. D-Glucono-1,5-lactone + H2O <=> D-Gluconic acid (R01519, EC 3.1.1.17). Catalysed by gluconolactonase: gnl (PIECOFPK_01092).
* D-Glucose 6-phosphate <=> D-Fructose 6-phosphate (R00771, EC 5.3.1.9). Catalysed by glucose-6-phosphate isomerase: pgi.
* 1D-myo-Inositol 3-phosphate <=> myo-Inositol. 1D-myo-Inositol 3-phosphate + H2O <=> myo-Inositol + Orthophosphate (R01187, EC 3.1.3.25). Catalysed by myo-inositol-1(or 4)-monophosphatase: suhB (PIECOFPK_00563).
* Starch <=> D-Glucose 1-phosphate. Starch + Orthophosphate <=> Amylose + D-Glucose 1-phosphate (R02111, EC 2.4.1.1). Catalysed by glycogen phosphorylase: glgP (PIECOFPK_01730).
* Succinate <=> Succinyl-CoA. ATP + Succinate + CoA <=> ADP + Orthophosphate + Succinyl-CoA (R00405, EC 6.2.1.5). Catalysed by succinyl-CoA synthetase alpha subunit: sucD (PIECOFPK_02217); succinyl-CoA synthetase beta subunit: sucC (PIECOFPK_01406).
* Succinate <=> Fumarate. Quinone + Succinate <=> Hydroquinone + Fumarate (R02164, EC 1.3.5.1). Catalysed by succinate dehydrogenase flavoprotein subunit: frdA (PIECOFPK_02840); succinate dehydrogenase iron-sulfur subunit: frdB (PIECOFPK_02839).
* L-Threonine <=> 2-Oxobutanoate. L-Threonine <=> 2-Oxobutanoate + Ammonia (R00996, EC 4.3.1.19). Catalysed by threonine dehydratase: ilvA.
* Aminofructose 6-phosphate <=> Iminoerythrose 4-phosphate. Aminofructose 6-phosphate + D-Ribose 5-phosphate <=> Iminoerythrose 4-phosphate + Sedoheptulose 7-phosphate (R06590, EC 2.2.1.1). Catalysed by transketolase: aptA, aptB.
* IMP <=> 1-(5'-Phosphoribosyl)-5-formamido-4-imidazolecarboxamide. IMP + H2O <=> 1-(5'-Phosphoribosyl)-5-formamido-4-imidazolecarboxamide (R01127, EC 3.5.4.10). Catalysed by phosphoribosylaminoimidazolecarboxamide formyltransferase / IMP cyclohydrolase: purH (PIECOFPK_00916).
* IMP <=> Xanthosine 5'-phosphate. IMP + NAD+ + H2O <=> Xanthosine 5'-phosphate + NADH + H+ (R01130, EC 1.1.1.205). Catalysed by IMP dehydrogenase: guaB (PIECOFPK_00638).
* Xanthosine 5'-phosphate <=> Xanthine. Xanthosine 5'-phosphate + Diphosphate <=> Xanthine + 5-Phospho-alpha-D-ribose 1-diphosphate (R02142, EC 2.4.2.8). Catalysed by hypoxanthine phosphoribosyltransferase: hpt (PIECOFPK_01501).
* Xanthosine 5'-phosphate <=> Xanthosine. Xanthosine 5'-phosphate + H2O <=> Xanthosine + Orthophosphate (R02719, EC 3.1.3.5). Catalysed by 5'/3'-nucleotidase: surE (PIECOFPK_01113).
* Xanthosine <=> Xanthine. Xanthosine + Orthophosphate <=> Xanthine + alpha-D-Ribose 1-phosphate (R02297, EC 2.4.2.1). Catalysed by purine-nucleoside phosphorylase: punA (PIECOFPK_01407).
* L-Asparagine <=> L-Aspartate. L-Asparagine + H2O <=> L-Aspartate + Ammonia (R00485, EC 3.5.1.1). Catalysed by L-asparaginase: ansB (PIECOFPK_00575).
* Sulfate <=> Adenylyl sulfate. ATP + Sulfate <=> Diphosphate + Adenylyl sulfate (R00529, EC 2.7.7.4). Catalysed by sulfate adenylyltransferase subunit 1: cysNC (PIECOFPK_00886); sulfate adenylyltransferase subunit 2: cysD (PIECOFPK_00885).
* 5-Phosphoribosylamine <=> 5-Phospho-alpha-D-ribose 1-diphosphate. 5-Phosphoribosylamine + Diphosphate + L-Glutamate <=> L-Glutamine + 5-Phospho-alpha-D-ribose 1-diphosphate + H2O (R01072, EC 2.4.2.14). Catalysed by amidophosphoribosyltransferase: purF (PIECOFPK_00469).
* L-Leucine <=> 4-Methyl-2-oxopentanoate. L-Leucine + 2-Oxoglutarate <=> 4-Methyl-2-oxopentanoate + L-Glutamate (R01090, EC 2.6.1.42). Catalysed by branched-chain amino acid aminotransferase: ilvE_2.
* beta-D-Glucose <=> beta-D-Glucose 6-phosphate. ATP + beta-D-Glucose <=> ADP + beta-D-Glucose 6-phosphate (R01600, EC 2.7.1.2). Catalysed by glucokinase: glcK.
* Apo-[acyl-carrier protein] <=> Acyl-carrier protein. CoA + Apo-[acyl-carrier protein] <=> Adenosine 3',5'-bisphosphate + Acyl-carrier protein (R01625, EC 2.7.8.7). Catalysed by holo-[acyl-carrier protein] synthase: acpS (PIECOFPK_00856).
* alpha-D-Glucose <=> alpha-D-Glucose 6-phosphate. ATP + alpha-D-Glucose <=> ADP + alpha-D-Glucose 6-phosphate (R01786, EC 2.7.1.2). Catalysed by glucokinase: glcK.
* N-Acetylornithine <=> N-Acetyl-L-glutamate 5-semialdehyde. N-Acetylornithine + 2-Oxoglutarate <=> N-Acetyl-L-glutamate 5-semialdehyde + L-Glutamate (R02283, EC 2.6.1.11). Catalysed by acetylornithine/N-succinyldiaminopimelate aminotransferase: lysJ_1 (PIECOFPK_00317).
* Prunasin <=> Mandelonitrile. Prunasin + H2O <=> Mandelonitrile + D-Glucose (R02558, EC 3.2.1.21). Catalysed by beta-glucosidase: PIECOFPK_00834.
* Prunasin <=> Amygdalin. Prunasin + D-Glucose <=> Amygdalin + H2O (R02985, EC 3.2.1.21). Catalysed by beta-glucosidase: PIECOFPK_00834.
* 5'-Phosphoribosyl-N-formylglycinamide <=> 2-(Formamido)-N1-(5'-phosphoribosyl)acetamidine. ATP + 5'-Phosphoribosyl-N-formylglycinamide + L-Glutamine + H2O <=> ADP + Orthophosphate + 2-(Formamido)-N1-(5'-phosphoribosyl)acetamidine + L-Glutamate (R04463, EC 6.3.5.3). Catalysed by phosphoribosylformylglycinamidine synthase subunit PurL: purL (PIECOFPK_01344).
* 2-(Formamido)-N1-(5'-phosphoribosyl)acetamidine <=> Aminoimidazole ribotide. ATP + 2-(Formamido)-N1-(5'-phosphoribosyl)acetamidine <=> ADP + Orthophosphate + Aminoimidazole ribotide (R04208, EC 6.3.3.1). Catalysed by phosphoribosylformylglycinamidine cyclo-ligase: purM (PIECOFPK_02671).
* 5-Carboxyamino-1-(5-phospho-D-ribosyl)imidazole <=> 1-(5-Phospho-D-ribosyl)-5-amino-4-imidazolecarboxylate (R07405, EC 5.4.99.18). Catalysed by 5-(carboxyamino)imidazole ribonucleotide mutase: purE (PIECOFPK_02684).
* 1-(5-Phospho-D-ribosyl)-5-amino-4-imidazolecarboxylate <=> 1-(5'-Phosphoribosyl)-5-amino-4-(N-succinocarboxamide)-imidazole. ATP + 1-(5-Phospho-D-ribosyl)-5-amino-4-imidazolecarboxylate + L-Aspartate <=> ADP + Orthophosphate + 1-(5'-Phosphoribosyl)-5-amino-4-(N-succinocarboxamide)-imidazole (R04591, EC 6.3.2.6). Catalysed by phosphoribosylaminoimidazole-succinocarboxamide synthase: purC (PIECOFPK_02086).
* 1-(5'-Phosphoribosyl)-5-amino-4-(N-succinocarboxamide)-imidazole <=> 1-(5'-Phosphoribosyl)-5-amino-4-imidazolecarboxamide. 1-(5'-Phosphoribosyl)-5-amino-4-(N-succinocarboxamide)-imidazole <=> Fumarate + 1-(5'-Phosphoribosyl)-5-amino-4-imidazolecarboxamide (R04559, EC 4.3.2.2). Catalysed by adenylosuccinate lyase: purB (PIECOFPK_00998).
* 1-(5'-Phosphoribosyl)-5-amino-4-imidazolecarboxamide <=> 1-(5'-Phosphoribosyl)-5-formamido-4-imidazolecarboxamide. 10-Formyltetrahydrofolate + 1-(5'-Phosphoribosyl)-5-amino-4-imidazolecarboxamide <=> Tetrahydrofolate + 1-(5'-Phosphoribosyl)-5-formamido-4-imidazolecarboxamide (R04560, EC 2.1.2.3). Catalysed by phosphoribosylaminoimidazolecarboxamide formyltransferase / IMP cyclohydrolase: purH.
* 2-Octaprenyl-6-methoxy-1,4-benzoquinone <=> 2-Octaprenyl-3-methyl-6-methoxy-1,4-benzoquinone. 2-Octaprenyl-6-methoxy-1,4-benzoquinone + S-Adenosyl-L-methionine <=> 2-Octaprenyl-3-methyl-6-methoxy-1,4-benzoquinone + S-Adenosyl-L-homocysteine (R04990). Catalysed by demethylmenaquinone methyltransferase / 2-methoxy-6-polyprenyl-1,4-benzoquinol methylase: ubiE.
* UDP-glucose <=> Sucrose 6'-phosphate. UDP-glucose + D-Fructose 6-phosphate <=> UDP + Sucrose 6'-phosphate (R00766, EC 2.4.1.14). Catalysed by sucrose-phosphate synthase: mshA_1 (PIECOFPK_00835).
* Enzyme N6-(dihydrolipoyl)lysine + NAD+ <=> Enzyme N6-(lipoyl)lysine + NADH + H+ (R07618, EC 1.8.1.4). Catalysed by dihydrolipoyl dehydrogenase: lpd.

Other genes on the map
* plsX (PIECOFPK_02602): (GenBank) Phosphate acyltransferase [K03621; EC 2.3.1.274]
* PIECOFPK_02426: N-carbamoyl-D-amino acid hydrolase [K12251; EC 3.5.1.53]

The pathway described above: Biosynthesis of secondary metabolites - Mycovorax composti
KEGG pathway cbam01110

Modules complete in this genome
* Valine/isoleucine biosynthesis, pyruvate => valine / 2-oxobutanoate => isoleucine (M00019)
* Cysteine biosynthesis, serine => cysteine (M00021)
* Leucine biosynthesis, 2-oxoisovalerate => 2-oxoisocaproate (M00432)
